Metabolite Repair in an organism or community that the file does not name
Subsystem of GCF_964251825.1 (pascalaldo/bigg_models_data), a genome-scale metabolic model of an organism or community that the file does not name. It holds 6 reactions and 1 gene.
The model file names no subsystems; reactions are grouped by the subsystem or pathway that their identifiers have in BiGG, VMH, KEGG or MetaCyc, so a group may be only a fragment of its pathway.

1. NADH hydratase
   H2O + NADH → (R)-NADHX  (cytosol)
   Genes: none (spontaneous)

2. NADHX epimerase
   Adenosine 5'-(3-{5-[(2S)-5-carbamoyl-2-hydroxy-3,4-dihydropyridin-1-yl]-5-deoxy-?-D-ribofuranosyl} dihydrogen diphosphate) ⇌ (R)-NADHX  (cytosol)
   Genes: CLOINNGCF_964251825_03290

3. NADHX dehydratase
   ADP + Adenosine 5'-(3-{5-[(2S)-5-carbamoyl-2-hydroxy-3,4-dihydropyridin-1-yl]-5-deoxy-?-D-ribofuranosyl} dihydrogen diphosphate) → AMP + H+ + NADH + Phosphate  (cytosol)
   Genes: CLOINNGCF_964251825_03290

4. NADPH hydratase
   H2O + NADPH → (R)-NADPHX  (cytosol)
   Genes: none (spontaneous)

5. NADPHX epimerase
   (R)-NADPHX ⇌ (S)-NADPHX  (cytosol)
   Genes: CLOINNGCF_964251825_03290

6. NADPHX dehydratase
   ADP + (S)-NADPHX → AMP + H+ + NADPH + Phosphate  (cytosol)
   Genes: CLOINNGCF_964251825_03290